Nicotinate and nicotinamide metabolism in Homo sapiens
Subsystem of blankName (saracardoso/Metabolic_Models), a genome-scale metabolic model of Homo sapiens. It holds 32 reactions and 48 genes.

- isocitrate + NADP+ → AKG + CO2 + NADPH in the peroxisome. MAR00712 (EC 1.1.1.42), encoded by IDH1 or IDH2. PMID 15173171, 10521434. KEGG R00267; MetaNetX MNXR115983.
- 2 ferricytochrome B5 + NADH → 2 ferrocytochrome B5 + H+ + NAD+ in the cytosol. MAR03992 (EC 1.6.2.2), encoded by CYB5R4 or CYB5R3 or CYB5R1 or CYB5R2 or CYB5R5. PMID 2500149, 6841358, 7294831, 8143727. KEGG R00100; MetaNetX MNXR106388. Closed in the default model.
- 3-hydroxyanthranilate + O2 → 2-amino-3-carboxymuconate semialdehyde + H+ in the cytosol. MAR04228 (EC 1.13.11.6), encoded by HAAO. PMID 12007609. KEGG R02665; MetaNetX MNXR94889.
- H2O + NAD+ → AMP + 2 H+ + nicotinamide D-ribonucleotide in the cytosol. MAR04263 (EC 3.6.1.22), encoded by NUDT12. Closed in the default model.
- H2O + nicotinamide D-ribonucleotide → H+ + NH3 + nicotinate ribonucleotide in the cytosol. MAR04259 (EC 3.5.1.42), no gene assigned. PMID 7021549. KEGG R02322; MetaNetX MNXR101969. Closed in the default model.
- H2O + nicotinate ribonucleotide → nicotinate D-ribonucleoside + Pi in the cytosol. MAR04252 (EC 3.1.3.5), encoded by ACP3 or NT5C2 or NT5C1A or NT5C3A or NT5C or NT5E or NT5C3B or RBAK or NT5C1B or NT5M or NT5C1B-RDH14. PMID 11690631, 17405878, 6284244, 7999131. KEGG R03346; MetaNetX MNXR102027. Closed in the default model.
- ATP + nicotinate D-ribonucleoside → ADP + H+ + nicotinate ribonucleotide in the cytosol. MAR04253, encoded by NMRK2 or NMRK1. KEGG R03347; MetaNetX MNXR101960. Closed in the default model.
- H+ + nicotinate + PRPP ⇌ nicotinate ribonucleotide + PPi in the cytosol. MAR04254 (EC 2.4.2.11), encoded by NAPRT. PMID 17604275. KEGG R01724; MetaNetX MNXR101909, MNXR101910.
- ATP + H+ + nicotinate ribonucleotide ⇌ deamido-NAD + PPi in the cytosol. MAR04257 (EC 2.7.7.1, 2.7.7.18), encoded by NMNAT2 or NMNAT3 or NMNAT1. KEGG R03005; MetaNetX MNXR101978.
- deamido-NAD + H2O → AMP + 2 H+ + nicotinate ribonucleotide in the cytosol. MAR04255 (EC 3.6.1.22, 3.6.1.9), encoded by NUDT12 or ENPP3 or ENPP1. PMID 11579996, 11946484. KEGG R03004; MetaNetX MNXR97624. Closed in the default model.
- ATP + deamido-NAD + glutamine + H2O → AMP + glutamate + H+ + NAD+ + PPi in the cytosol. MAR04260 (EC 6.3.5.1), encoded by NADSYN1. PMID 11947665, 12547821, 2107886. Rhea 24385, 24384; KEGG R00257; MetaNetX MNXR97678.
- ATP + deamido-NAD + NH3 → AMP + NAD+ + PPi in the cytosol. MAR04261 (EC 6.3.5.1), encoded by NADSYN1. KEGG R00189; MetaNetX MNXR101897.
- nicotinate D-ribonucleoside + Pi → H+ + nicotinate + ribose-1-phosphate in the cytosol. MAR04662 (EC 2.4.2.1), encoded by PNP. PMID 2301, 37803. KEGG R02295; MetaNetX MNXR102011. Closed in the default model.
- H+ + nicotinamide + ribose-1-phosphate → nicotinamide ribonucleoside + Pi in the cytosol. MAR08791 (EC 2.4.2.1), encoded by PNP. MetaNetX MNXR103048. Closed in the default model.
- ATP + nicotinamide ribonucleoside → ADP + H+ + nicotinamide D-ribonucleotide in the cytosol. MAR04265 (EC 2.7.1.22), encoded by NMRK2 or NMRK1. Closed in the default model.
- nicotinamide D-ribonucleotide + PPi ⇌ H+ + nicotinamide + PRPP in the cytosol. MAR04262 (EC 2.4.2.12), encoded by NAMPT. PMID 12555668, 1443581, 14612543, 4344987, 6176238. Rhea 16152, 16149; KEGG R01271; MetaNetX MNXR101911.
- nicotinamide + SAM → 1-methylnicotinamide + SAH in the cytosol. MAR07676 (EC 2.1.1.1), encoded by NNMT. Rhea 23885, 23884; KEGG R01269; MetaNetX MNXR101981.
- 2 H+ + PRPP + quinolinate → CO2 + nicotinate ribonucleotide + PPi in the cytosol. MAR04251 (EC 2.4.2.19), encoded by QPRT. PMID 17868694. Rhea 12735, 12733; KEGG R03348; MetaNetX MNXR101980. Closed in the default model.
- H2O + nicotinamide D-ribonucleotide → nicotinamide ribonucleoside + Pi in the cytosol. MAR04264 (EC 3.1.3.5), encoded by ACP3 or NT5C2 or NT5C1A or NT5C3A or NT5C or NT5E or NT5C3B or NT5C1B or NT5M or NT5C1B-RDH14. Closed in the default model.
- ATP + H+ + nicotinamide D-ribonucleotide → NAD+ + PPi in the cytosol. Nicotinamide-Nucleotide Adenylyltransferase (EC 2.7.4.6), encoded by NMNAT2 or NMNAT3. MetaNetX MNXR95841.
- ATP + H+ + nicotinamide D-ribonucleotide → NAD+ + PPi in the mitochondria. MAR04267 (EC 2.7.7.1), encoded by NMNAT2 or NMNAT3 or NMNAT1. Closed in the default model.
- ATP + NAD+ → ADP + H+ + NADP+ in the cytosol. MAR04269 (EC 2.7.1.23), encoded by NADK or NADK2. PMID 11594753. Rhea 18630, 18629; KEGG R00104; MetaNetX MNXR101882.
- H2O + NADP+ → NAD+ + Pi in the cytosol. MAR04270 (EC 3.1.3.2), encoded by ACP3 or ACP5 or ACP4 or ACP1 or PXYLP1 or ACP6 or ACP7. Rhea 28051, 28050; KEGG R00118. Closed in the default model.
- ATP + H+ + nicotinate ribonucleotide → deamido-NAD + PPi in the nucleus. MAR04276 (EC 2.7.7.1), encoded by NMNAT1. KEGG R03005; MetaNetX MNXR101978. Closed in the default model.
- ATP + deamido-NAD + NH3 → AMP + NAD+ + PPi in the nucleus. MAR04278 (EC 6.3.5.1), encoded by NADSYN1. KEGG R00189; MetaNetX MNXR101897.
- H2O + NAD+ → ADP-ribose + H+ + nicotinamide in the extracellular. MAR07142 (EC 3.2.2.5), encoded by CD38 or BST1. KEGG R00102; MetaNetX MNXR101888. Closed in the default model.
- H2O + NAD+ → ADP-ribose + H+ + nicotinamide in the cytosol. MAR07143 (EC 3.2.2.5), encoded by CD38 or BST1. KEGG R00102; MetaNetX MNXR101888. Closed in the default model.
- [protein]-L-arginine + NAD+ → [protein]-omega-N-(ADP-D-ribosyl)-L-arginine + H+ + nicotinamide in the cytosol. MAR07623 (EC 2.4.2.31), encoded by SIRT6 or ART4 or ART1 or ART3 or ART5. KEGG R00555; MetaNetX MNXR106580. Closed in the default model.
- [protein]-L-arginine + H2O + NAD+ → [protein] + H+ + N(omega)-(ADP-D-ribosyl)-L-arginine + nicotinamide in the cytosol. MAR07625 (EC 2.4.2.31), encoded by SIRT6 or ART4 or ART1 or ART3 or ART5. KEGG R00555; MetaNetX MNXR106580. Closed in the default model.
- H2O + NADP+ → ADP-ribose-2-phosphate + H+ + nicotinamide in the cytosol. MAR07627 (EC 3.2.2.5), encoded by CD38 or BST1. KEGG R00119; MetaNetX MNXR106397. Closed in the default model.
- H2O + NADP+ → ADP-ribose-2-phosphate + H+ + nicotinamide in the extracellular. MAR08788 (EC 3.2.2.5), encoded by CD38 or BST1. KEGG R00119; MetaNetX MNXR101895.
- ATP + H+ + nicotinamide D-ribonucleotide → NAD+ + PPi in the nucleus. MAR08790 (EC 2.7.7.1), encoded by NMNAT1. MetaNetX MNXR95841. Closed in the default model.

Genes: IDH1, IDH2, CYB5R4, CYB5R3, CYB5R1, CYB5R2, CYB5R5, HAAO, QPRT, ACP3, NT5C2, NT5C1A, NT5C3A, NT5C, NT5E, NT5C3B, RBAK, NT5C1B, NT5M, NT5C1B-RDH14, NMRK2, NMRK1, NAPRT, NUDT12, ENPP3, ENPP1, NMNAT2, NMNAT3, NMNAT1, NADSYN1, NAMPT, NADK, NADK2, ACP5, ACP4, ACP1, PXYLP1, ACP6, ACP7, PNP, CD38, BST1, SIRT6, ART4, ART1, ART3, ART5, NNMT